One subsystem of blankName (saracardoso/Metabolic_Models), a genome-scale metabolic model of Homo sapiens: 7 reactions and 18 genes.

- acetoacetate + ATP + CoA → acetoacetyl-CoA + AMP + PPi in the cytosol. MAR01436 (EC 6.2.1.16), encoded by AACS. PMID 4073493.
- acetoacetyl-CoA + CoA ⇌ 2 acetyl-CoA in the cytosol. MAR01434 (EC 2.3.1.9), encoded by ACAT2. PMID 10064897, 10806397, 1121274, 11330060, 15733928, 1679347, 16927236, 17236799, 1735445, 1979337, 3194209, 6131897, 6378901, 7911016, 8241273.
- butyryl-CoA + FAD → crotonyl-CoA + FADH2 in the mitochondria. MAR03163 (EC 1.3.99.3), encoded by ACAD10 or ACADM or ACADS or ACAD8 or ACAD9 or ACADSB or ACAD11. PMID 13295225, 3597357. Closed in the default model.
- (R)-3-hydroxybutanoyl-CoA ⇌ crotonyl-CoA + H2O in the mitochondria. MAR07709 (EC 4.2.1.55), encoded by ECHDC2.
- (R)-3-hydroxybutanoate + NAD+ ⇌ acetoacetate + H+ + NADH in the mitochondria. MAR04461 (EC 1.1.1.30), encoded by BDH1 or BDH2. PMID 1639787, 3355176, 3705199, 475768, 719045, 7686368, 8608144, 8679568.
- acetoacetyl-CoA + acetyl-CoA + H2O → CoA + H+ + HMG-CoA in the peroxisome. MAR04604 (EC 2.3.3.10), encoded by HMGCS1. PMID 11087424, 11108725, 1358203, 7893153.
- 2-hydroxybutyrate + NAD+ ⇌ 2-oxobutyrate + H+ + NADH in the cytosol. MAR05351 (EC 1.1.1.27), encoded by LDHB or UEVLD or LDHC or LDHAL6A or LDHAL6B.

Subsystem: Butanoate metabolism